91892.16 (emmamglass/PATHGENN): Monoterpenoid biosynthesis
Organism: Legionella pneumophila subsp. fraseri
3 reactions and 1 gene.
The model file names no subsystems; reactions are grouped by the subsystem or pathway that their identifiers have in BiGG, VMH, KEGG or MetaCyc, so a group may be only a fragment of its pathway.

1. (-)-Limonene,NADPH:oxygen oxidoreductase (6-hydroxylating) (rxn01786_c), EC 1.14.13.48
   Limonene + NADPH + O2 + H+ => (-)-trans-Carveol + H2O + NADP  (cytosol)
   Genes: ag:AAC25032

2. Carveol Dehydrogenase (rxn19263_c), EC 1.1.1.243
   NADP + (-)-trans-Carveol <=> Carvol + NADPH + H+  (cytosol)
   Genes: ag:AAC25032

3. (-)-Limonene,NADPH:oxygen oxidoreductase (7-hydroxylating) (rxn01788_c), EC 1.14.13.49
   NADPH + O2 + H+ + Limonene => Perillyl alcohol + H2O + NADP  (cytosol)
   Genes: ag:AAC25032